iCHO_K1_used (KontoravdiLab/Bilevel-strain-design): HYALURONAN METABOLISM
Organism: an organism or community that the file does not name
3 reactions and 5 genes.

1. beta-glucuronidase, lysosomal (GLCAASE8ly)
   H2O + hyaluronan -> D-glucuronate + hyaluronan degradation product 1  (lysosome)
   Genes: 100757362

2. beta-N-acetylhexosaminidase, lysosomal (NACHEX27ly)
   H2O + hyaluronan degradation product 1 -> N-acetyl-D-glucosamine + hyaluronan biosynthesis, precursor 1  (lysosome)
   Genes: (100750552 and (100756663 or 100756951 or 100766960)) or (100750552) or (100756663) or (100756951) or (100766960)

3. beta-glucuronidase, lysosomal (GLCAASE9ly)
   2 H2O + hyaluronan biosynthesis, precursor 1 -> N-acetyl-D-glucosamine + D-glucuronate  (lysosome)
   Genes: 100757362